Glycolysis and Gluconeogenesis in Bacillus subtilis subsp. subtilis str. 168
Subsystem of Bacillus_subtilis_subsp._subtilis_str._168_SEED_model (yw595/SEED), a genome-scale metabolic model of Bacillus subtilis subsp. subtilis str. 168. It holds 6 reactions and 7 genes.

- 2-Phospho-D-glycerate ⇌ H2O + Phosphoenolpyruvate in the cytosol. 2-Phospho-D-glycerate hydro-lyase (EC 4.2.1.11), encoded by peg.3396.
- H2O + D-fructose-1,6-bisphosphate → Phosphate + H+ + D-fructose-6-phosphate in the cytosol. D-Fructose-1,6-bisphosphate 1-phosphohydrolase (EC 3.1.3.11), encoded by (peg.3716) or (peg.4025).
- 2-Phospho-D-glycerate ⇌ 3-Phosphoglycerate in the cytosol. 2-Phospho-D-glycerate 2,3-phosphomutase (EC 5.4.2.4), encoded by peg.3397.
- ATP + H+ + 3-Phosphoglycerate ⇌ ADP + 1,3-Bisphospho-D-glycerate in the cytosol. ATP:3-phospho-D-glycerate 1-phosphotransferase (EC 2.7.2.3), encoded by peg.3399.
- NAD + Phosphate + Glyceraldehyde3-phosphate ⇌ NADH + 1,3-Bisphospho-D-glycerate in the cytosol. D-Glyceraldehyde-3-phosphate:NAD+ oxidoreductase(phosphorylating) (EC 1.2.1.13), encoded by peg.3400.
- NADPH + 1,3-Bisphospho-D-glycerate → NADP + Phosphate + Glyceraldehyde3-phosphate in the cytosol. D-Glyceraldehyde-3-phosphate:NADP+ oxidoreductase(phosphorylating) (EC 1.2.1.12), encoded by peg.2905.